A KEGG organism pathway
Organism: Legionella pneumophila 2300/99 Alcoy (serogroup 1) (Prokaryotes > Bacteria > other Gammaproteobacteria > Legionella)
Projected from a reference pathway through KEGG orthologs, so not all of it need apply to this organism.

[Reactions]
  Nitric oxide => Nitrous oxide. 2 Nitric oxide + 2 Ferrocytochrome c + 2 H+ <=> Nitrous oxide + 2 Ferricytochrome c + H2O (R00294, EC 1.7.2.5). Catalysed by nitric oxide reductase subunit B: norB (lpa_03215).
  Ammonia => L-Glutamine. ATP + L-Glutamate + Ammonia <=> ADP + Orthophosphate + L-Glutamine (R00253, EC 6.3.1.2). Catalysed by glutamine synthetase: lpa_03243, glnA (lpa_02011).
  L-Glutamate <=> Ammonia. L-Glutamate + NAD+ + H2O <=> 2-Oxoglutarate + Ammonia + NADH + H+ (R00243, EC 1.4.1.2). Catalysed by glutamate dehydrogenase: lpa_02298, lpa_00434.
  CO2 => HCO3-. HCO3- + H+ <=> CO2 + H2O (R10092, EC 4.2.1.1). Catalysed by carbonic anhydrase: lpa_02802, cynT (lpa_03149), lpa_03656, lpa_01085.
  2-Nitropropane => Nitrite. Ethylnitronate + Oxygen + Reduced FMN <=> Acetaldehyde + Nitrite + FMN + H2O (R00025, EC 1.13.12.16). Catalysed by nitronate monooxygenase: lpa_01770.

This pathway is Nitrogen metabolism - Legionella pneumophila 2300/99 Alcoy (serogroup 1).
KEGG pathway lpa00910
Class: Metabolism > Energy metabolism
